Cardiolipin Biosynthesis CL(22:5(4Z,7Z,10Z,13Z,16Z)/20:4(5Z,8Z,11Z,14Z)/18:4(6Z,9Z,12Z,15Z)/22:5(7Z,10Z,13Z,16Z,19Z)) (SMP0250923)

Organism: Homo sapiens
Category: Metabolite Pathway / Metabolic

Reactions among these elements:
1. Dihydroxyacetone phosphate + NADH => Glycerol 3-phosphate + NAD; catalysed by Glycerol-3-phosphate dehydrogenase [NAD(+)], cytoplasmic (GPD1)
2. Osbondoyl-CoA + Glycerol 3-phosphate => Coenzyme A + LysoPA(22:5(4Z,7Z,10Z,13Z,16Z)/0:0); catalysed by Glycerol-3-phosphate acyltransferase (GPAM)
3. LysoPA(22:5(4Z,7Z,10Z,13Z,16Z)/0:0) + Arachidonyl-CoA => PA(22:5(4Z,7Z,10Z,13Z,16Z)/20:4(5Z,8Z,11Z,14Z)) + Coenzyme A; catalysed by 1-Acyl-sn-glycerol-3-phosphate acyltransferase epsilon (AGPAT5)
4. Cytidine triphosphate + PA(22:5(4Z,7Z,10Z,13Z,16Z)/20:4(5Z,8Z,11Z,14Z)) => Pyrophosphate + CDP-DG(22:5(4Z,7Z,10Z,13Z,16Z)/20:4(5Z,8Z,11Z,14Z)); catalysed by Phosphatidate cytidylyltransferase 2 (CDS2)
5. CDP-DG(22:5(4Z,7Z,10Z,13Z,16Z)/20:4(5Z,8Z,11Z,14Z)) + Glycerol 3-phosphate => PGP(22:5(4Z,7Z,10Z,13Z,16Z)/20:4(5Z,8Z,11Z,14Z)) + Cytidine monophosphate; catalysed by CDP-diacylglycerol--glycerol-3-phosphate 3-phosphatidyltransferase, mitochondrial (PGS1)

Proteins:
Glycerol-3-phosphate dehydrogenase [NAD(+)], cytoplasmic (GPD1, P21695); 1-Acyl-sn-glycerol-3-phosphate acyltransferase epsilon (AGPAT5, Q9NUQ2); Phosphatidate cytidylyltransferase 2 (CDS2, O95674); CDP-diacylglycerol--glycerol-3-phosphate 3-phosphatidyltransferase, mitochondrial (PGS1, Q32NB8); Phosphatidylglycerophosphatase and protein-tyrosine phosphatase 1 (PTPMT1, Q8WUK0); Cardiolipin synthase (CRLS1, Q9UJA2); Glycerol-3-phosphate acyltransferase

Genes in the diagram:
GPAM

Metabolites:
Arachidonyl-CoA; CDP-DG(22:5(4Z,7Z,10Z,13Z,16Z)/20:4(5Z,8Z,11Z,14Z)); Coenzyme A; Cytidine monophosphate; Cytidine triphosphate; Dihydroxyacetone phosphate; Glycerol 3-phosphate; Hydrogen Ion; LysoPA(22:5(4Z,7Z,10Z,13Z,16Z)/0:0); NAD; NADH; Osbondoyl-CoA; PA(22:5(4Z,7Z,10Z,13Z,16Z)/20:4(5Z,8Z,11Z,14Z)); PG(16:0/16:0); PGP(22:5(4Z,7Z,10Z,13Z,16Z)/20:4(5Z,8Z,11Z,14Z)); Phosphate; Pyrophosphate; Water

Summary:
Cardiolipin (CL) is an important component of the inner mitochondrial membrane where it constitutes about 20% of the total lipid composition. It is essential for the optimal function of numerous enzymes that are involved in mitochondrial energy metabolism (Wikipedia). Cardiolipin biosynthesis occurs mainly in the mitochondria, but there also exists an alternative synthesis route for CDP-diacylglycerol that takes place in the endoplasmic reticulum. This second route may supplement this pathway. All membrane-localized enzymes are coloured dark green in the image. First, dihydroxyacetone phosphate (or glycerone phosphate) from glycolysis is used by the cytosolic enzyme glycerol-3-phosphate dehydrogenase [NAD(+)] to synthesize sn-glycerol 3-phosphate. Second, the mitochondrial outer membrane enzyme glycerol-3-phosphate acyltransferase esterifies an acyl-group to the sn-1 position of sn-glycerol 3-phosphate to form 1-acyl-sn-glycerol 3-phosphate (lysophosphatidic acid or LPA). Third, the enzyme 1-acyl-sn-glycerol-3-phosphate acyltransferase converts LPA into phosphatidic acid (PA or 1,2-diacyl-sn-glycerol 3-phosphate) by esterifying an acyl-group to the sn-2 position of the glycerol backbone. PA is then transferred to the inner mitochondrial membrane to continue cardiolipin synthesis. Fourth, magnesium-dependent phosphatidate cytidylyltransferase catalyzes the conversion of PA into CDP-diacylglycerol. Fifth, CDP-diacylglycerol--glycerol-3-phosphate 3-phosphatidyltransferase synthesizes phosphatidylglycerophosphate (PGP). Sixth, phosphatidylglycerophosphatase and protein-tyrosine phosphatase dephosphorylates PGP to form phosphatidylglycerol (PG). Last, cardiolipin synthase catalyzes the synthesis of cardiolipin by transferring a phosphatidyl group from a second CDP-diacylglycerol to PG. It requires a divalent metal cation cofactor.

References:
PMID 16678169, PMID 21173190, PMID 22409430, PMID 16460752, PMID 24549054, PMID 7772607, PMID 14702039, PMID 17974005